Murein Recycling in an organism or community that the file does not name
Subsystem of lane122s000535_bin.1.p (franciscozorrilla/soil_auxo), a genome-scale metabolic model of an organism or community that the file does not name. It holds 8 reactions and 7 genes.
The model file names no subsystems; reactions are grouped by the subsystem or pathway that their identifiers have in BiGG, VMH, KEGG or MetaCyc, so a group may be only a fragment of its pathway.

1. Murein L,D-endopeptidase (murein5px3p) (periplasm) (MLDEP2pp)
   H2O + Two disacharide linked murein units, pentapeptide corsslinked tripeptide (A2pm->A2pm) (middle of chain) → Two linked disacharide pentapeptide and tripeptide murein units (uncrosslinked, middle of chain)  (periplasm)
   Genes: NODE_12_length_130056_cov_136_858723_57 or NODE_5_length_314516_cov_158_740885_165 or NODE_8_length_232305_cov_147_922064_213
   MetaNetX MNXR143243

2. Murein lytic transglycosylase (murein4p3p) (periplasm) (MLTGY2pp)
   Two linked disacharide tetrapeptide and tripeptide murein units (uncrosslinked, middle of chain) → N-Acetyl-D-glucosamine(anhydrous)N-Acetylmuramyl-tripeptide + N-Acetyl-D-glucosamine(anhydrous)N-Acetylmuramyl-tetrapeptide  (periplasm)
   MetaNetX MNXR143246

3. N-Acetyl-D-glucosamine(anhydrous)N-Acetylmuramyl-tripeptide amidase (periplasm) (AGM3PApp)
   N-Acetyl-D-glucosamine(anhydrous)N-Acetylmuramyl-tripeptide + H2O → L-alanine-D-glutamate-meso-2,6-diaminoheptanedioate + N-Acetyl-D-glucosamine(anhydrous)N-Acetylmuramic acid  (periplasm)
   MetaNetX MNXR95543

4. Tripeptide (LalaDgluMdap) transport via ABC system (periplasm) (3PEPTabcpp)
   L-alanine-D-glutamate-meso-2,6-diaminoheptanedioate [periplasm] + ATP [cytosol] + H2O [cytosol] → L-alanine-D-glutamate-meso-2,6-diaminoheptanedioate [cytosol] + ADP [cytosol] + H+ [cytosol] + Phosphate [cytosol]
   Genes: NODE_14_length_87805_cov_157_870247_85 and NODE_14_length_87805_cov_157_870247_86 and NODE_7_length_242333_cov_144_226550_69 and NODE_7_length_242333_cov_144_226550_70
   MetaNetX MNXR94970

5. UDP-N-acetylmuramate:L-alanyl-gamma-D-glutamyl-meso-diaminopimelate ligase (UM3PL)
   L-alanine-D-glutamate-meso-2,6-diaminoheptanedioate + ATP + UDP-N-acetylmuramate → ADP + H+ + Phosphate + UDP-N-acetylmuramoyl-L-alanyl-D-gamma-glutamyl-meso-2,6-diaminopimelate  (cytosol)
   MetaNetX MNXR143440

6. N-Acetyl-D-glucosamine(anhydrous)N-Acetylmuramyl-tetrapeptide amidase (periplasm) (AGM4PApp)
   N-Acetyl-D-glucosamine(anhydrous)N-Acetylmuramyl-tetrapeptide + H2O → L-alanine-D-glutamate-meso-2,6-diaminoheptanedioate-D-alanine + N-Acetyl-D-glucosamine(anhydrous)N-Acetylmuramic acid  (periplasm)
   MetaNetX MNXR95546

7. Tetrapeptide (LalaDgluMdapDala) transport via ABC system (periplasm) (4PEPTabcpp)
   L-alanine-D-glutamate-meso-2,6-diaminoheptanedioate-D-alanine [periplasm] + ATP [cytosol] + H2O [cytosol] → L-alanine-D-glutamate-meso-2,6-diaminoheptanedioate-D-alanine [cytosol] + ADP [cytosol] + H+ [cytosol] + Phosphate [cytosol]
   Genes: (NODE_14_length_87805_cov_157_870247_85 and NODE_14_length_87805_cov_157_870247_86 and NODE_7_length_242333_cov_144_226550_69) or (NODE_14_length_87805_cov_157_870247_85 and NODE_14_length_87805_cov_157_870247_86 and NODE_7_length_242333_cov_144_226550_69 and NODE_7_length_242333_cov_144_226550_70)
   MetaNetX MNXR95050

8. Tetrapeptide L,D-carboxypeptidase (4PCP)
   L-alanine-D-glutamate-meso-2,6-diaminoheptanedioate-D-alanine + H2O → L-alanine-D-glutamate-meso-2,6-diaminoheptanedioate + D-Alanine  (cytosol)
   MetaNetX MNXR95049

Genes: NODE_14_length_87805_cov_157_870247_85, NODE_14_length_87805_cov_157_870247_86, NODE_7_length_242333_cov_144_226550_69, NODE_7_length_242333_cov_144_226550_70, NODE_12_length_130056_cov_136_858723_57, NODE_5_length_314516_cov_158_740885_165, NODE_8_length_232305_cov_147_922064_213